SRR9220238.asm1 (Gibbons-Lab/2021_microbiome_course_data): Polyprenyl Metabolism
Organism: an organism or community that the file does not name
8 reactions and 3 genes.
The model file names no subsystems; reactions are grouped by the subsystem or pathway that their identifiers have in BiGG, VMH, KEGG or MetaCyc, so a group may be only a fragment of its pathway.

1. HMEDS
   2-C-methyl-D-erythritol 2,4-cyclodiphosphate + 2 Reduced ferredoxin -> 2 Oxidized ferredoxin + H2O + Hmbpp c  (cytosol)
   Genes: k141_15_197

2. HMEDR
   2 H+ + Hmbpp c + Nicotinamide adenine dinucleotide - reduced -> H2O + Isopentenyl diphosphate + Nicotinamide adenine dinucleotide  (cytosol)
   Genes: k141_15_110

3. DCPDPS
   Farnesyl diphosphate + 7 Isopentenyl diphosphate -> (E,E,E,E,E,E,E,Z,Z) Decaprenyl diphosphate + 7 Diphosphate  (cytosol)

4. UDPDPS2
   (E,E,E,E,E,E,E,Z,Z) Decaprenyl diphosphate + Isopentenyl diphosphate + H+ -> Diphosphate + Undecaprenyl diphosphate  (cytosol)
   Genes: k141_15_194

5. Decaprenyl synthase (DPPS), EC 2.5.1.91
   Farnesyl diphosphate + 7 Isopentenyl diphosphate -> All trans Decaprenyl diphosphate + 7 Diphosphate  (cytosol)
   Genes: k141_15_194

6. Undecaprenyl-diphosphate synthase (UDPDPS)
   All trans Decaprenyl diphosphate + Isopentenyl diphosphate + H+ -> Diphosphate + Undecaprenyl diphosphate  (cytosol)
   Genes: k141_15_194

7. IPDPUDCT
   Geranylgeranyl diphosphate + 7 Isopentenyl diphosphate + H+ -> 7 Diphosphate + Undecaprenyl diphosphate  (cytosol)
   Genes: k141_15_194

8. 2C-methyl-D-erythritol 2,4 cyclodiphosphate dehydratase (MECDPDH)
   2-C-methyl-D-erythritol 2,4-cyclodiphosphate + H+ -> 1-hydroxy-2-methyl-2-(E)-butenyl 4-diphosphate + H2O  (cytosol)
   Genes: k141_15_197

Genes: k141_15_194, k141_15_110, k141_15_197